Lactobacillus acidophilus 30SC (Tjmoutinho/Lactobacillus): Retinol metabolism
Organism: Lactobacillus acidophilus 30SC
4 reactions and 4 genes.
The model file names no subsystems; reactions are grouped by the subsystem or pathway that their identifiers have in BiGG, VMH, KEGG or MetaCyc, so a group may be only a fragment of its pathway.

1. Palmitoyl-CoA:retinol O-acyltransferase (rxn01701_c), EC 2.3.1.76
   Palmitoyl-CoA + Retinol <=> CoA + Retinol palmitate  (cytosol)
   Genes: 891391_._3_._peg_._698

2. Acyl-CoA:retinol O-acyltransferase (rxn06160_c), EC 2.3.1.76
   Retinol + Acyl-CoA <=> CoA + H+ + Retinyl ester  (cytosol)
   Genes: 891391_._3_._peg_._698

3. Retinol:NAD+ oxidoreductase (rxn01530_c), EC 1.1.1.1, 1.1.1.105
   NAD + Retinol <=> NADH + H+ + Retinal  (cytosol)
   Genes: 891391_._3_._peg_._1157 or 891391_._3_._peg_._470 or 891391_._3_._peg_._863

4. Palmitoyl-CoA:retinol O-acyltransferase (rxn11892_c), EC 2.3.1.76
   Palmitoyl-CoA + 11-cis-Retinol <=> CoA + 11-cis-Retinyl palmitate  (cytosol)
   Genes: 891391_._3_._peg_._698